One subsystem of AGORA 1.03 Rothia mucilaginosa DY-18, a genome-scale metabolic model of Rothia mucilaginosa DY-18: 9 reactions and 8 genes.

1. Fucokinase, EC 2.7.1.52
   ATP + L-fucose -> ADP + L-Fucose 1-phosphate + H+  (cytosol)
   Genes: g.2950.peg.663

2. Hexokinase (D-Mannose:ATP), EC 2.7.1.1, 2.7.1.7
   ATP + D-Mannose -> ADP + H+ + D-Mannose 6-phosphate  (cytosol)

3. Mannose-6-Phosphate Isomerase, EC 5.3.1.8
   D-Mannose 6-phosphate <-> D-Fructose 6-phosphate  (cytosol)
   Genes: g.2950.peg.345

4. Phosphomannomutase, EC 5.4.2.8
   D-Mannose 1-phosphate <-> D-Mannose 6-phosphate  (cytosol)
   Genes: g.2950.peg.149

5. Mannose-1-Phosphate Guanylyltransferase (GDP), EC 2.7.7.22
   GDP + H+ + D-Mannose 1-phosphate -> GDP-alpha-D-mannose(2-) + phosphate  (cytosol)
   Genes: g.2950.peg.210 or g.2950.peg.210

6. xylose isomerase, EC 5.3.1.5
   D-glucose <-> D-Fructose  (cytosol)
   Genes: g.2950.peg.1072

7. Hexokinase (D-Fructose:ATP), EC 2.7.1.1, 2.7.1.4
   ATP + D-Fructose -> ADP + D-Fructose 6-phosphate + H+  (cytosol)
   Genes: g.2950.peg.1190

8. Ketohexokinase, EC 2.7.1.3
   ATP + D-Fructose -> ADP + D-Fructose 1-phosphate + H+  (cytosol)
   Genes: g.2950.peg.1688

9. D-Fructose 1-Phosphate D-Glyceraldehyde-3-Phosphate-Lyase, EC 4.1.2.13
   D-Fructose 1-phosphate <-> Dihydroxyacetone phosphate + D-Glyceraldehyde  (cytosol)
   Genes: g.2950.peg.1280

Subsystem: Fructose and mannose metabolism